EMBL GEMs Helicobacter hepaticus ATCC 51449: Folate Metabolism
Organism: Helicobacter hepaticus ATCC 51449
8 reactions and 5 genes.
The model file names no subsystems; reactions are grouped by the subsystem or pathway that their identifiers have in BiGG, VMH, KEGG or MetaCyc, so a group may be only a fragment of its pathway.

reaction | equation | compartment | EC | gene rule | PMID
GCALDD: Glycolaldehyde dehydrogenase | Glycolaldehyde + H2O + Nicotinamide adenine dinucleotide → Glycolate + 2 H+ + Nicotinamide adenine dinucleotide - reduced | cytosol | 1.2.1.21 | - | -
HPPK: 2-amino-4-hydroxy-6-hydroxymethyldihydropteridine diphosphokinase | ATP + 2 Amino 4 hydroxy 6 hydroxymethyl 7 8 dihydropteridine → AMP + H+ + 2 Amino 4 hydroxy 6 hydroxymethyl 7 8 dihydropteridine diphosphate | cytosol | - | WP_011115982.1 | -
FOLD3: Dihydropteroate synthase | 4-Aminobenzoate + 2 Amino 4 hydroxy 6 hydroxymethyl 7 8 dihydropteridine diphosphate → Dihydropteroate + Diphosphate | cytosol | 2.5.1.15 | WP_011115463.1 | -
MTHFD: Methylenetetrahydrofolate dehydrogenase (NADP) | 5,10-Methylenetetrahydrofolate + Nicotinamide adenine dinucleotide phosphate ⇌ 5,10-Methenyltetrahydrofolate + Nicotinamide adenine dinucleotide phosphate - reduced | cytosol | 1.5.1.5 | WP_011116206.1 | -
MTHFC: Methenyltetrahydrofolate cyclohydrolase | H2O + 5,10-Methenyltetrahydrofolate ⇌ 10-Formyltetrahydrofolate + H+ | cytosol | 3.5.4.9 | WP_011116206.1 | -
FTHFD: Formyltetrahydrofolate deformylase | 10-Formyltetrahydrofolate + H2O → Formate + H+ + 5,6,7,8-Tetrahydrofolate | cytosol | 3.5.1.10 | WP_011116530.1 | -
FTHFLi: Formate-tetrahydrofolate ligase | ATP + Formate + 5,6,7,8-Tetrahydrofolate → 10-Formyltetrahydrofolate + ADP + Phosphate | cytosol | 6.3.4.3 | WP_011116206.1 | -
MTHFR3: 5 10 methylenetetrahydrofolatereductase  NADPH | 2 H+ + 5,10-Methylenetetrahydrofolate + Nicotinamide adenine dinucleotide phosphate - reduced → 5-Methyltetrahydrofolate + Nicotinamide adenine dinucleotide phosphate | cytosol | 1.5.1.20 | WP_011115691.1 | -

Genes: WP_011115463.1, WP_011116530.1, WP_011116206.1, WP_011115982.1, WP_011115691.1